C_scindens_ATCC35704 (cumbof/muODE): pyruvate fermentation to acetate II
Organism: an organism or community that the file does not name
4 reactions and 5 genes.

reaction | equation | compartment | EC | gene rule | PMID
rxn00154_c0: pyruvate:NAD+ 2-oxidoreductase (CoA-acetylating) | Pyruvate + NAD + CoA → CO2 + NADH + Acetyl-CoA | cytosol | 1.8.1.4 | CP036170_1_2128 or CP036170_1_2787 or CP036170_1_3240 | -
rxn00173_c0: acetyl-CoA:phosphate acetyltransferase | Phosphate + Acetyl-CoA ⇌ CoA + Acetylphosphate | cytosol | 2.3.1.8 | CP036170_1_2849 | -
rxn00225_c0: ATP:acetate phosphotransferase | ATP + Acetate ⇌ ADP + Acetylphosphate | cytosol | 2.7.2.1 | CP036170_1_2850 | -
rxn00985_c0: ATP:propanoate phosphotransferase | ATP + Propionate ⇌ ADP + Propionyl phosphate | cytosol | 2.7.2.15, 2.7.2.1 | CP036170_1_2850 | -